Exchange and demand reactions in Ligilactobacillus murinus
Subsystem of Lactobacillus murinus strain EF-1 (Tjmoutinho/Lactobacillus), a genome-scale metabolic model of Ligilactobacillus murinus. It holds 95 reactions.

Boundary reactions, extracellular, both ways: Urea; H+; L-methionine R-oxide; Pb; Glycine; L-alanylglycine; ala-L-Thr-L; ala-L-glu-L; Salicin; Cd2+; GLUM; D-Fructose; H2O; L-Glutamate; Na+; Cu2+; Glycerol-3-phosphate; L-Arabinose; D-Mannitol; Cys-Gly; NH3; Fe2+; Maltose; Nicotinamide ribonucleotide; Glycerol; Gly-Met; Phosphate; L-Methionine; Zn2+; ala-L-asp-L; Sucrose; Dulcose; Gly-Phe; D-Serine; L-Serine; Xylose; Ferrichrome; D-Methionine; N-Acetyl-D-glucosamine; Butyro-betaine; Gly-Cys; Ursin; XAN; Gly-Gln; Riboflavin; Sorbitol; D-Alanine; Galactose; Mg; D-Mannose; L-Lysine; BET; Gly-Tyr; fe3; Mn2+; ARSENOBETAINE; L-Methionine S-oxide; Hg2+; Ala-Leu; gly-asp-L; D-Glucose; TRHL; D-Ribose; HYXN; crotonobetaine; gly-pro-L; Gly-Leu; BIOT; O2; gly-glu-L; Ala-Gln; Uracil; met-L-ala-L; gly-asn-L; K+; Ala-His; CELB; CO2; Ca2+; Sulfate; Cl-; L-Arginine; Menaquinone 7; ocdca; Lanosterol; L-Valine; Thiamin; CoA; Folate; Heme; Spermidine; L-Tryptophan; Co2+; L-Isoleucine.
Boundary reactions, cytosol, both ways: Biomass.